C4 photosynthetic carbon assimilation cycle, NADP-ME type in Klebsiella pneumoniae subsp. pneumoniae MGH 78578
Subsystem of KpSC_pan_metabolic_model_v2 (lazzarigioele/paper_gempipe), a genome-scale metabolic model of Klebsiella pneumoniae subsp. pneumoniae MGH 78578. It holds 2 reactions.
The model file names no subsystems; reactions are grouped by the subsystem or pathway that their identifiers have in BiGG, VMH, KEGG or MetaCyc, so a group may be only a fragment of its pathway.

Boundary reactions, extracellular space, leaves the system: L-Malate; Pyruvate.